akk_GCF_023516715.1 (Zhangjyfree/fast-mic-manuscript): pyruvate fermentation to (R)-acetoin I
Organism: an organism or community that the file does not name
10 reactions and 3 genes.

reaction | equation | compartment | EC | gene rule | PMID
Acetoin:NAD+ oxidoreductase | NAD + ACTN <=> H+ + NADH + DTYL | cytosol | 1.1.1.303 | NZ_JAMGSI010000001_1_256 or NZ_JAMGSI010000002_1_395 | -
(R)-Acetoin:NAD+ oxidoreductase | NADP + ACTN <=> H+ + NADPH + DTYL | cytosol | 1.1.1.303 | NZ_JAMGSI010000001_1_256 or NZ_JAMGSI010000002_1_395 | -
(R)-Acetoin:NAD+ oxidoreductase | NAD + (-)-acetoin <=> H+ + NADH + DTYL | cytosol | 1.1.1.303 | NZ_JAMGSI010000001_1_256 or NZ_JAMGSI010000002_1_395 | -
pyruvate:pyruvate acetaldehydetransferase (decarboxylating) | H+ + 2 Pyruvate => CO2 + ALCTT | cytosol | 2.2.1.6 | NZ_JAMGSI010000001_1_463 | -
2-Acetolactate pyruvate-lyase (carboxylating) | ALCTT + TPP <=> Pyruvate + 2-Hydroxyethyl-ThPP | cytosol | 2.2.1.6 | NZ_JAMGSI010000001_1_463 | -
pyruvate:thiamin diphosphate acetaldehydetransferase (decarboxylating) | H+ + Pyruvate + TPP => CO2 + 2-Hydroxyethyl-ThPP | cytosol | 2.2.1.6 | NZ_JAMGSI010000001_1_463 and NZ_JAMGSI010000002_1_395 | -
(S)-2-Aceto-2-hydroxybutanoate pyruvate-lyase (carboxylating) | 2-Hydroxyethyl-ThPP + 2-Oxobutyrate <=> TPP + 2-Aceto-2-hydroxybutanoate | cytosol | 2.2.1.6 | NZ_JAMGSI010000001_1_463 | -
(S)-2-Acetolactate pyruvate-lyase (carboxylating) | TPP + (2S)-2-hydroxy-2-methyl-3-oxobutanoate <=> Pyruvate + 2-Hydroxyethyl-ThPP | cytosol | 2.2.1.6 | NZ_JAMGSI010000001_1_463 | -
pyruvate:2-oxobutanoate acetaldehydetransferase (decarboxylating) | H+ + Pyruvate + 2-Oxobutyrate => CO2 + 2-Aceto-2-hydroxybutanoate | cytosol | 2.2.1.6 | NZ_JAMGSI010000001_1_463 | -
pyruvate:pyruvate acetaldehydetransferase (decarboxylating) | H+ + 2 Pyruvate => CO2 + (2S)-2-hydroxy-2-methyl-3-oxobutanoate | cytosol | 2.2.1.6 | NZ_JAMGSI010000001_1_463 | -